# Cardiolipin Biosynthesis CL(8:0/i-14:0/17:0/17:0) (SMP0497065)

Organism: Mus musculus
Category: Metabolite Pathway / Metabolic

## Reactions among these elements
1. Dihydroxyacetone phosphate + NADH => Glycerol 3-phosphate + NAD; enzyme: Glycerol-3-phosphate dehydrogenase [NAD(+)], cytoplasmic (Gpd1)
2. Octanoyl-CoA + Glycerol 3-phosphate => Coenzyme A + LysoPA(8:0/0:0); enzyme: Glycerol-3-phosphate acyltransferase (Gpam)
3. LysoPA(8:0/0:0) + Isotetradecanoyl-CoA => Coenzyme A + PA(8:0/i-14:0); enzyme: 1-Acyl-sn-glycerol-3-phosphate acyltransferase epsilon

## Proteins
Glycerol-3-phosphate dehydrogenase [NAD(+)], cytoplasmic (Gpd1, P13707); Glycerol-3-phosphate dehydrogenase [NAD(+)], cytoplasmic (Gpd1, Q5DTS5); 1-Acyl-sn-glycerol-3-phosphate acyltransferase epsilon (Agpat5, Q9D1E8); 1-acyl-sn-glycerol-3-phosphate acyltransferase epsilon (Agpat5, Q8CGN6); Phosphatidate cytidylyltransferase 2 (Cds2, Q99L43); Phosphatidate cytidylyltransferase 2 (Cds2, Q6NSU1); CDP-diacylglycerol--glycerol-3-phosphate 3-phosphatidyltransferase, mitochondrial (Pgs1, Q8BHF7); CDP-diacylglycerol--glycerol-3-phosphate 3-phosphatidyltransferase, mitochondrial (Pgs1, Q8R4R7); Phosphatidylglycerophosphatase and protein-tyrosine phosphatase 1 (Ptpmt1, Q66GT5); Phosphatidylglycerophosphatase and protein-tyrosine phosphatase 1 (Ptpmt1, Q9D622); Glycerol-3-phosphate acyltransferase; Cardiolipin synthase

## Genes in the diagram
Gpam, Crls1

## Metabolites
Coenzyme A; Cytidine monophosphate; Cytidine triphosphate; Dihydroxyacetone phosphate; Glycerol 3-phosphate; Hydrogen Ion; Isotetradecanoyl-CoA; LysoPA(8:0/0:0); NAD; NADH; Octanoyl-CoA; PA(8:0/i-14:0); PG(16:0/16:0); Phosphate; Pyrophosphate; Water

## Description
Cardiolipin (CL) is an important component of the inner mitochondrial membrane where it constitutes about 20% of the total lipid composition. It is essential for the optimal function of numerous enzymes that are involved in mitochondrial energy metabolism (Wikipedia). Cardiolipin biosynthesis occurs mainly in the mitochondria, but there also exists an alternative synthesis route for CDP-diacylglycerol that takes place in the endoplasmic reticulum. This second route may supplement this pathway. All membrane-localized enzymes are coloured dark green in the image. First, dihydroxyacetone phosphate (or glycerone phosphate) from glycolysis is used by the cytosolic enzyme glycerol-3-phosphate dehydrogenase [NAD(+)] to synthesize sn-glycerol 3-phosphate. Second, the mitochondrial outer membrane enzyme glycerol-3-phosphate acyltransferase esterifies an acyl-group to the sn-1 position of sn-glycerol 3-phosphate to form 1-acyl-sn-glycerol 3-phosphate (lysophosphatidic acid or LPA). Third, the enzyme 1-acyl-sn-glycerol-3-phosphate acyltransferase converts LPA into phosphatidic acid (PA or 1,2-diacyl-sn-glycerol 3-phosphate) by esterifying an acyl-group to the sn-2 position of the glycerol backbone. PA is then transferred to the inner mitochondrial membrane to continue cardiolipin synthesis. Fourth, magnesium-dependent phosphatidate cytidylyltransferase catalyzes the conversion of PA into CDP-diacylglycerol. Fifth, CDP-diacylglycerol--glycerol-3-phosphate 3-phosphatidyltransferase synthesizes phosphatidylglycerophosphate (PGP). Sixth, phosphatidylglycerophosphatase and protein-tyrosine phosphatase dephosphorylates PGP to form phosphatidylglycerol (PG). Last, cardiolipin synthase catalyzes the synthesis of cardiolipin by transferring a phosphatidyl group from a second CDP-diacylglycerol to PG. It requires a divalent metal cation cofactor.

## References
PMID 3027100, PMID 3755721, PMID 3015943, PMID 1721057, PMID 16682971, PMID 16141072